A KEGG organism pathway
Organism: Dokdonia donghaensis (Prokaryotes > Bacteria > Bacteroidota > Dokdonia) (part 3 of 6)
The steps and any description are KEGG's general ones. This genome's genes are matched to them by orthology.

[Reaction sequence 40 (genes listed for only part of it)]
3. 2,5-Diaminopyrimidine nucleoside triphosphate <=> 2,5-Diamino-6-(5'-triphosphoryl-3',4'-trihydroxy-2'-oxopentyl)-amino-4-oxopyrimidine (R05048, EC 3.5.4.16). Catalysed by GTP cyclohydrolase IA: folE_1, folE_2.
4. 2,5-Diamino-6-(5'-triphosphoryl-3',4'-trihydroxy-2'-oxopentyl)-amino-4-oxopyrimidine <=> 7,8-Dihydroneopterin 3'-triphosphate. 7,8-Dihydroneopterin 3'-triphosphate + H2O <=> 2,5-Diamino-6-(5'-triphosphoryl-3',4'-trihydroxy-2'-oxopentyl)-amino-4-oxopyrimidine (R04639, EC 3.5.4.16). Catalysed by GTP cyclohydrolase IA: folE_1, folE_2.
5. 7,8-Dihydroneopterin 3'-triphosphate <=> Dihydroneopterin phosphate. Reaction R04638. No gene is listed for this step.
6. Dihydroneopterin phosphate <=> 7,8-Dihydroneopterin. Reaction R04621. No gene is listed for this step.
- Alternative to steps 5-6: 7,8-Dihydroneopterin 3'-triphosphate <=> 7,8-Dihydroneopterin. 7,8-Dihydroneopterin 3'-triphosphate + 3 H2O <=> 7,8-Dihydroneopterin + 3 Orthophosphate (R04620, EC 3.1.3.1). Catalysed by alkaline phosphatase: phoB_1 (I597_1203).
7. 7,8-Dihydroneopterin <=> 6-(Hydroxymethyl)-7,8-dihydropterin. 7,8-Dihydroneopterin <=> Glycolaldehyde + 6-(Hydroxymethyl)-7,8-dihydropterin (R03504, EC 4.1.2.25). Catalysed by 7,8-dihydroneopterin aldolase/epimerase/oxygenase: folB (I597_0616).
8. 6-(Hydroxymethyl)-7,8-dihydropterin <=> 6-Hydroxymethyl-7,8-dihydropterin diphosphate. Reaction R03503. No gene is listed for this step.
9. From the product of step 7: 6-(Hydroxymethyl)-7,8-dihydropterin <=> Dihydropteroate. 6-(Hydroxymethyl)-7,8-dihydropterin + 4-Aminobenzoate <=> Dihydropteroate + H2O (R03066, EC 2.5.1.15). Catalysed by dihydropteroate synthase: folP (I597_1549).
10. From the product of step 8: 6-Hydroxymethyl-7,8-dihydropterin diphosphate <=> Dihydropteroate. 6-Hydroxymethyl-7,8-dihydropterin diphosphate + 4-Aminobenzoate <=> Diphosphate + Dihydropteroate (R03067, EC 2.5.1.15). Catalysed by dihydropteroate synthase: folP.
11. Dihydropteroate <=> Dihydrofolate. ATP + Dihydropteroate + L-Glutamate <=> ADP + Orthophosphate + Dihydrofolate (R02237, EC 6.3.2.12, 6.3.2.17). Catalysed by dihydrofolate synthase / folylpolyglutamate synthase: folC (I597_0075).
12. Dihydrofolate <=> Tetrahydrofolate. Tetrahydrofolate + NAD+ <=> Dihydrofolate + NADH + H+ (R00936, EC 1.5.1.3). Catalysed by dihydrofolate reductase: dfrA (I597_0255). Alternatively: Tetrahydrofolate + NADP+ <=> Dihydrofolate + NADPH + H+ (R00939, EC 1.5.1.3). Catalysed by dihydrofolate reductase: dfrA.

[Reaction sequence 41 (genes listed for only part of it)]
1. UDP-N-acetyl-alpha-D-glucosamine <=> UDP-3-O-(3-hydroxytetradecanoyl)-N-acetylglucosamine. (3R)-3-Hydroxytetradecanoyl-[acyl-carrier protein] + UDP-N-acetyl-alpha-D-glucosamine <=> Acyl-carrier protein + UDP-3-O-(3-hydroxytetradecanoyl)-N-acetylglucosamine (R04567, EC 2.3.1.129). Catalysed by UDP-N-acetylglucosamine acyltransferase: lpxA (I597_1982).
2. UDP-3-O-(3-hydroxytetradecanoyl)-N-acetylglucosamine <=> UDP-3-O-(3-hydroxytetradecanoyl)-D-glucosamine. UDP-3-O-(3-hydroxytetradecanoyl)-N-acetylglucosamine + H2O <=> UDP-3-O-(3-hydroxytetradecanoyl)-D-glucosamine + Acetate (R04587, EC 3.5.1.108). Catalysed by UDP-3-O-[3-hydroxymyristoyl] N-acetylglucosamine deacetylase / 3-hydroxyacyl-[acyl-carrier-protein] dehydratase: lpxC.
3. UDP-3-O-(3-hydroxytetradecanoyl)-D-glucosamine <=> UDP-2,3-bis(3-hydroxytetradecanoyl)glucosamine. UDP-3-O-(3-hydroxytetradecanoyl)-D-glucosamine + (3R)-3-Hydroxytetradecanoyl-[acyl-carrier protein] <=> UDP-2,3-bis(3-hydroxytetradecanoyl)glucosamine + Acyl-carrier protein (R04550, EC 2.3.1.191). Catalysed by UDP-3-O-[3-hydroxymyristoyl] glucosamine N-acyltransferase: lpxD_1 (I597_1980), lpxD_2 (I597_1984).
4. UDP-2,3-bis(3-hydroxytetradecanoyl)glucosamine <=> Lipid X. UDP-2,3-bis(3-hydroxytetradecanoyl)glucosamine + H2O <=> UMP + Lipid X (R04549, EC 3.6.1.54). Catalysed by UDP-2,3-diacylglucosamine hydrolase: lpxH_1 (I597_0553).
5. UDP-2,3-bis(3-hydroxytetradecanoyl)glucosamine + Lipid X <=> Lipid A disaccharide. UDP-2,3-bis(3-hydroxytetradecanoyl)glucosamine + Lipid X <=> UDP + Lipid A disaccharide (R04606, EC 2.4.1.182). Catalysed by lipid-A-disaccharide synthase: lpxB (I597_0088).
6. Lipid A disaccharide <=> 2,3,2'3'-Tetrakis(3-hydroxytetradecanoyl)-D-glucosaminyl-1,6-beta-D-glucosamine 1,4'-bisphosphate. ATP + Lipid A disaccharide <=> ADP + 2,3,2'3'-Tetrakis(3-hydroxytetradecanoyl)-D-glucosaminyl-1,6-beta-D-glucosamine 1,4'-bisphosphate (R04657, EC 2.7.1.130). Catalysed by tetraacyldisaccharide 4'-kinase: lpxK (I597_2886).
7. 2,3,2'3'-Tetrakis(3-hydroxytetradecanoyl)-D-glucosaminyl-1,6-beta-D-glucosamine 1,4'-bisphosphate <=> 3-Deoxy-D-manno-octulosonyl-lipid IV(A). 2,3,2'3'-Tetrakis(3-hydroxytetradecanoyl)-D-glucosaminyl-1,6-beta-D-glucosamine 1,4'-bisphosphate + CMP-3-deoxy-D-manno-octulosonate <=> 3-Deoxy-D-manno-octulosonyl-lipid IV(A) + CMP (R04658, EC 2.4.99.12). Catalysed by 3-deoxy-D-manno-octulosonic-acid transferase: waaA (I597_0261).
8. 3-Deoxy-D-manno-octulosonyl-lipid IV(A) <=> KDO2-lipid IVA. 3-Deoxy-D-manno-octulosonyl-lipid IV(A) + CMP-3-deoxy-D-manno-octulosonate <=> KDO2-lipid IVA + CMP (R05074, EC 2.4.99.13). Catalysed by 3-deoxy-D-manno-octulosonic-acid transferase: waaA.
9. KDO2-lipid IVA <=> Lauroyl-KDO2-lipid IV(A). Dodecanoyl-[acyl-carrier protein] + KDO2-lipid IVA <=> Lauroyl-KDO2-lipid IV(A) + Acyl-carrier protein (R05146, EC 2.3.1.241). Catalysed by Kdo2-lipid IVA lauroyltransferase/acyltransferase: htrB (I597_2219).
10. Lauroyl-KDO2-lipid IV(A) <=> KDO2-lipid A. Reaction R05075. No gene is listed for this step.

[Reaction sequence 42 (genes listed for only part of it)]
1. L-Aspartate <=> 4-Phospho-L-aspartate. Reaction R00480 (lysC_1, lysC_2, thrA_2), as in step 1 of reaction sequence 9.
2. 4-Phospho-L-aspartate <=> L-Aspartate 4-semialdehyde. Reaction R02291 (asd), as in step 2 of reaction sequence 9.
3. L-Aspartate 4-semialdehyde <=> (2S,4S)-4-Hydroxy-2,3,4,5-tetrahydrodipicolinate. Reaction R10147 (dapA_2), as in step 3 of reaction sequence 9.
4. (2S,4S)-4-Hydroxy-2,3,4,5-tetrahydrodipicolinate <=> 2,3,4,5-Tetrahydrodipicolinate. Reaction R04198 (dapB), as in step 4 of reaction sequence 9. Alternatively: Reaction R04199 (dapB), as in step 4 of reaction sequence 9.
5. 2,3,4,5-Tetrahydrodipicolinate <=> N-Succinyl-2-L-amino-6-oxoheptanedioate. Succinyl-CoA + 2,3,4,5-Tetrahydrodipicolinate + H2O <=> CoA + N-Succinyl-2-L-amino-6-oxoheptanedioate (R04365, EC 2.3.1.117). Catalysed by 2,3,4,5-tetrahydropyridine-2,6-dicarboxylate N-succinyltransferase: dapD (I597_2598).
6. N-Succinyl-2-L-amino-6-oxoheptanedioate <=> N-Succinyl-LL-2,6-diaminoheptanedioate. N-Succinyl-LL-2,6-diaminoheptanedioate + 2-Oxoglutarate <=> N-Succinyl-2-L-amino-6-oxoheptanedioate + L-Glutamate (R04475, EC 2.6.1.17). Catalysed by acetylornithine/N-succinyldiaminopimelate aminotransferase: argD_1 (I597_1159), argD_2 (I597_2378).
7. N-Succinyl-LL-2,6-diaminoheptanedioate <=> LL-2,6-Diaminoheptanedioate. Reaction R02734. No gene is listed for this step.
8. LL-2,6-Diaminoheptanedioate <=> meso-2,6-Diaminoheptanedioate. Reaction R02735 (dapF), as in step 6 of reaction sequence 9.
9. meso-2,6-Diaminoheptanedioate <=> L-Lysine. Reaction R00451 (lysA), as in step 7 of reaction sequence 9.

[Reaction sequence 43 (genes listed for only part of it)]
1. Acetyl-CoA <=> Pyruvate. Reaction R01196 or R10866. No gene is listed for this step.
2. Pyruvate <=> Phosphoenolpyruvate. Reaction R00199 or R00206. No gene is listed for this step.
3. Phosphoenolpyruvate <=> Oxaloacetate. Orthophosphate + Oxaloacetate <=> H2O + Phosphoenolpyruvate + CO2 (R00345, EC 4.1.1.31). Catalysed by phosphoenolpyruvate carboxylase: ppc (I597_2206).
- Alternative to steps 2-3: Pyruvate <=> Oxaloacetate. ATP + Pyruvate + HCO3- <=> ADP + Orthophosphate + Oxaloacetate (R00344, EC 6.4.1.1). Catalysed by pyruvate carboxylase: cfiB (I597_2236).
4. Oxaloacetate <=> (S)-Malate. Reaction R00342 (mdh), as in step 10 of reaction sequence 2.
5. (S)-Malate <=> Fumarate. Reaction R01082 (fumC), as in step 9 of reaction sequence 2.
6. Fumarate <=> Succinate. Reaction R02164 (frdA, frdB, I597_1002), as in step 8 of reaction sequence 2.
7. Succinate <=> Succinyl-CoA. Reaction R00405 (sucD, sucC), as in step 7 of reaction sequence 2.
8. Succinyl-CoA <=> 2-Oxoglutarate. Reaction R01197. No gene is listed for this step.
9. 2-Oxoglutarate <=> Isocitrate. Reaction R00267 (icd2), as in step 3 of reaction sequence 2.
10. Isocitrate <=> cis-Aconitate. Reaction R01900 (acn), as in step 2 of reaction sequence 2.
11. cis-Aconitate <=> Citrate. Reaction R01325 (acn), as in step 2 of reaction sequence 2.
12. Citrate <=> (3S)-Citryl-CoA. Reaction R01322. No gene is listed for this step.
13. (3S)-Citryl-CoA <=> Oxaloacetate + Acetyl-CoA. Reaction R00354. No gene is listed for this step.

[Reaction sequence 44 (genes listed for only part of it)]
1. GTP <=> 2,5-Diamino-6-(5-phospho-D-ribosylamino)pyrimidin-4(3H)-one. GTP + 4 H2O <=> Formate + 2,5-Diamino-6-(5-phospho-D-ribosylamino)pyrimidin-4(3H)-one + 2 Orthophosphate (R00425, EC 3.5.4.25). Catalysed by GTP cyclohydrolase II: ribA (I597_0383); 3,4-dihydroxy 2-butanone 4-phosphate synthase / GTP cyclohydrolase II: ribBA (I597_2570).
2. 2,5-Diamino-6-(5-phospho-D-ribosylamino)pyrimidin-4(3H)-one <=> 5-Amino-6-(5'-phosphoribosylamino)uracil. 2,5-Diamino-6-(5-phospho-D-ribosylamino)pyrimidin-4(3H)-one + H2O <=> 5-Amino-6-(5'-phosphoribosylamino)uracil + Ammonia (R03459, EC 3.5.4.26). Catalysed by diaminohydroxyphosphoribosylaminopyrimidine deaminase / 5-amino-6-(5-phosphoribosylamino)uracil reductase: ribD (I597_2760).
3. 5-Amino-6-(5'-phosphoribosylamino)uracil <=> 5-Amino-6-(5'-phospho-D-ribitylamino)uracil. 5-Amino-6-(5'-phospho-D-ribitylamino)uracil + NADP+ <=> 5-Amino-6-(5'-phosphoribosylamino)uracil + NADPH + H+ (R03458, EC 1.1.1.193). Catalysed by diaminohydroxyphosphoribosylaminopyrimidine deaminase / 5-amino-6-(5-phosphoribosylamino)uracil reductase: ribD.
4. 5-Amino-6-(5'-phospho-D-ribitylamino)uracil <=> 5-Amino-6-(1-D-ribitylamino)uracil. Reaction R07280. No gene is listed for this step.
5. New starting compound: D-Ribulose 5-phosphate <=> L-3,4-Dihydroxybutan-2-one 4-phosphate. D-Ribulose 5-phosphate <=> L-3,4-Dihydroxybutan-2-one 4-phosphate + Formate (R07281, EC 4.1.99.12). Catalysed by 3,4-dihydroxy 2-butanone 4-phosphate synthase / GTP cyclohydrolase II: ribBA.
6. 5-Amino-6-(1-D-ribitylamino)uracil + L-3,4-Dihydroxybutan-2-one 4-phosphate <=> 6,7-Dimethyl-8-(D-ribityl)lumazine. 5-Amino-6-(1-D-ribitylamino)uracil + L-3,4-Dihydroxybutan-2-one 4-phosphate <=> 6,7-Dimethyl-8-(D-ribityl)lumazine + 2 H2O + Orthophosphate (R04457, EC 2.5.1.78). Catalysed by 6,7-dimethyl-8-ribityllumazine synthase: ribH (I597_2792).
7. 6,7-Dimethyl-8-(D-ribityl)lumazine <=> Riboflavin. 2 6,7-Dimethyl-8-(D-ribityl)lumazine <=> Riboflavin + 5-Amino-6-(1-D-ribitylamino)uracil (R00066, EC 2.5.1.9). Catalysed by riboflavin synthase: ribE (I597_0142).
8. Riboflavin <=> FMN. ATP + Riboflavin <=> ADP + FMN (R00549, EC 2.7.1.26). Catalysed by riboflavin kinase / FMN adenylyltransferase: ribF (I597_0467).
9. FMN <=> FAD. ATP + FMN <=> Diphosphate + FAD (R00161, EC 2.7.7.2). Catalysed by riboflavin kinase / FMN adenylyltransferase: ribF.

[Reaction sequence 45 (genes listed for only part of it)]
1. Chorismate <=> Isochorismate (R01717, EC 5.4.4.2). Catalysed by isochorismate synthase: dhbC (I597_1591).
2. Isochorismate <=> 2-Succinyl-5-enolpyruvyl-6-hydroxy-3-cyclohexene-1-carboxylate. Isochorismate + 2-Oxoglutarate <=> 2-Succinyl-5-enolpyruvyl-6-hydroxy-3-cyclohexene-1-carboxylate + CO2 (R08165, EC 2.2.1.9). Catalysed by 2-succinyl-5-enolpyruvyl-6-hydroxy-3-cyclohexene-1-carboxylate synthase: menD (I597_1592).
3. 2-Succinyl-5-enolpyruvyl-6-hydroxy-3-cyclohexene-1-carboxylate <=> (1R,6R)-6-Hydroxy-2-succinylcyclohexa-2,4-diene-1-carboxylate. Reaction R08166. No gene is listed for this step.
4. (1R,6R)-6-Hydroxy-2-succinylcyclohexa-2,4-diene-1-carboxylate <=> 2-Succinylbenzoate. 2-Succinylbenzoate + H2O <=> (1R,6R)-6-Hydroxy-2-succinylcyclohexa-2,4-diene-1-carboxylate (R04031, EC 4.2.1.113). Catalysed by o-succinylbenzoate synthase: ykfB (I597_2639).
5. 2-Succinylbenzoate <=> 2-Succinylbenzoyl-CoA. ATP + 2-Succinylbenzoate + CoA <=> AMP + Diphosphate + 2-Succinylbenzoyl-CoA (R04030, EC 6.2.1.26). Catalysed by o-succinylbenzoate---CoA ligase: menE (I597_2637).
6. 2-Succinylbenzoyl-CoA <=> 1,4-Dihydroxy-2-naphthoyl-CoA. 2-Succinylbenzoyl-CoA <=> 1,4-Dihydroxy-2-naphthoyl-CoA + H2O (R07263, EC 4.1.3.36). Catalysed by naphthoate synthase: menB (I597_1596).
7. 1,4-Dihydroxy-2-naphthoyl-CoA <=> 1,4-Dihydroxy-2-naphthoate. 1,4-Dihydroxy-2-naphthoyl-CoA + H2O <=> 1,4-Dihydroxy-2-naphthoate + CoA (R07262, EC 3.1.2.28). Catalysed by 1,4-dihydroxy-2-naphthoyl-CoA hydrolase: I597_1590.
8. 1,4-Dihydroxy-2-naphthoate + all-trans-Polyprenyl diphosphate <=> Demethylmenaquinol. all-trans-Polyprenyl diphosphate + 1,4-Dihydroxy-2-naphthoate <=> Demethylmenaquinol + Diphosphate + CO2 (R10757, EC 2.5.1.74). Catalysed by 1,4-dihydroxy-2-naphthoate polyprenyltransferase: menA (I597_1638).
9. Demethylmenaquinol <=> Menaquinol. Demethylmenaquinol + S-Adenosyl-L-methionine <=> Menaquinol + S-Adenosyl-L-homocysteine (R09736, EC 2.1.1.163). Catalysed by demethylmenaquinone methyltransferase / 2-methoxy-6-polyprenyl-1,4-benzoquinol methylase: ubiE (I597_2805).

[Reaction sequence 46 (genes listed for only part of it)]
1. Malonyl-[acyl-carrier protein] <=> Malonyl-[acp] methyl ester. Reaction R09543. No gene is listed for this step.
2. Malonyl-[acp] methyl ester <=> 3-Ketoglutaryl-[acp] methyl ester. Malonyl-[acp] methyl ester + Malonyl-[acyl-carrier protein] <=> 3-Ketoglutaryl-[acp] methyl ester + CO2 + Acyl-carrier protein (R10115, EC 2.3.1.179). Catalysed by 3-oxoacyl-[acyl-carrier-protein] synthase II: fabF_2, fabF_3.
3. 3-Ketoglutaryl-[acp] methyl ester <=> 3-Hydroxyglutaryl-[acp] methyl ester. 3-Ketoglutaryl-[acp] methyl ester + NADPH + H+ <=> 3-Hydroxyglutaryl-[acp] methyl ester + NADP+ (R10116, EC 1.1.1.100). Catalysed by 3-oxoacyl-[acyl-carrier protein] reductase: gno_2, linC, fabG_2.
4. 3-Hydroxyglutaryl-[acp] methyl ester <=> Enoylglutaryl-[acp] methyl ester. 3-Hydroxyglutaryl-[acp] methyl ester <=> Enoylglutaryl-[acp] methyl ester + H2O (R10117, EC 4.2.1.59). Catalysed by 3-hydroxyacyl-[acyl-carrier-protein] dehydratase: fabZ.
5. Enoylglutaryl-[acp] methyl ester <=> Glutaryl-[acp] methyl ester. Enoylglutaryl-[acp] methyl ester + NADPH + H+ <=> Glutaryl-[acp] methyl ester + NADP+ (R10118, EC 1.3.1.10). Catalysed by enoyl-[acyl-carrier protein] reductase I: fabI.
6. Glutaryl-[acp] methyl ester <=> 3-Ketopimeloyl-[acp] methyl ester. Glutaryl-[acp] methyl ester + Malonyl-[acyl-carrier protein] <=> 3-Ketopimeloyl-[acp] methyl ester + CO2 + Acyl-carrier protein (R10119, EC 2.3.1.179). Catalysed by 3-oxoacyl-[acyl-carrier-protein] synthase II: fabF_2, fabF_3.
7. 3-Ketopimeloyl-[acp] methyl ester <=> 3-Hydroxypimeloyl-[acp] methyl ester. 3-Ketopimeloyl-[acp] methyl ester + NADPH + H+ <=> 3-Hydroxypimeloyl-[acp] methyl ester + NADP+ (R10120, EC 1.1.1.100). Catalysed by 3-oxoacyl-[acyl-carrier protein] reductase: gno_2, linC, fabG_2.
8. 3-Hydroxypimeloyl-[acp] methyl ester <=> Enoylpimeloyl-[acp] methyl ester. 3-Hydroxypimeloyl-[acp] methyl ester <=> Enoylpimeloyl-[acp] methyl ester + H2O (R10121, EC 4.2.1.59). Catalysed by 3-hydroxyacyl-[acyl-carrier-protein] dehydratase: fabZ.
9. Enoylpimeloyl-[acp] methyl ester <=> Pimeloyl-[acyl-carrier protein] methyl ester. Enoylpimeloyl-[acp] methyl ester + NADPH + H+ <=> Pimeloyl-[acyl-carrier protein] methyl ester + NADP+ (R10122, EC 1.3.1.10). Catalysed by enoyl-[acyl-carrier protein] reductase I: fabI.
10. Pimeloyl-[acyl-carrier protein] methyl ester <=> Pimeloyl-[acyl-carrier protein]. Reaction R09725. No gene is listed for this step.

[Reaction sequence 47 (genes listed for only part of it)]
1. L-Aspartate <=> 4-Phospho-L-aspartate. Reaction R00480 (lysC_1, lysC_2, thrA_2), as in step 1 of reaction sequence 9.
2. 4-Phospho-L-aspartate <=> L-Aspartate 4-semialdehyde. Reaction R02291 (asd), as in step 2 of reaction sequence 9.
3. L-Aspartate 4-semialdehyde <=> L-Homoserine. Reaction R01773 (thrA_1, thrA_2), as in step 3 of reaction sequence 14. Alternatively: Reaction R01775 (thrA_1, thrA_2), as in step 3 of reaction sequence 14.
4. L-Homoserine <=> O-Succinyl-L-homoserine. Reaction R01777. No gene is listed for this step.
5. O-Succinyl-L-homoserine <=> L-Cystathionine. Reaction R03260. No gene is listed for this step.
6. From the product of step 3: L-Homoserine <=> O-Phospho-L-homoserine. Reaction R01771 (thrB), as in step 4 of reaction sequence 14.
7. O-Phospho-L-homoserine <=> L-Cystathionine. Reaction R13363. No gene is listed for this step.
8. L-Cystathionine <=> L-Homocysteine. L-Cystathionine + H2O <=> L-Homocysteine + Ammonia + Pyruvate (R01286, EC 4.4.1.13). Catalysed by cysteine-S-conjugate beta-lyase: metC (I597_0756), mccB_1 (I597_2352).
9. L-Homocysteine <=> L-Methionine. 5-Methyltetrahydrofolate + L-Homocysteine <=> Tetrahydrofolate + L-Methionine (R00946, EC 2.1.1.13). Catalysed by 5-methyltetrahydrofolate--homocysteine methyltransferase: metH_1 (I597_0215), metH_2 (I597_0216).

[Reaction sequence 48 (genes listed for only part of it)]
1. Phenylacetic acid <=> Phenylacetyl-CoA. Reaction R02539. No gene is listed for this step.
2. Phenylacetyl-CoA <=> 2-(1,2-Epoxy-1,2-dihydrophenyl)acetyl-CoA. Phenylacetyl-CoA + Oxygen + NADPH + H+ <=> 2-(1,2-Epoxy-1,2-dihydrophenyl)acetyl-CoA + H2O + NADP+ (R09838, EC 1.14.13.149). Catalysed by ring-1,2-phenylacetyl-CoA epoxidase subunit PaaA: paaA (I597_1104); ring-1,2-phenylacetyl-CoA epoxidase subunit PaaB: paaB (I597_1105); ring-1,2-phenylacetyl-CoA epoxidase subunit PaaC: paaC (I597_1106); ring-1,2-phenylacetyl-CoA epoxidase subunit PaaD: paaD (I597_1107); ring-1,2-phenylacetyl-CoA epoxidase subunit PaaE: paaE_1 (I597_0666), paaE_2 (I597_1103).
3. 2-(1,2-Epoxy-1,2-dihydrophenyl)acetyl-CoA <=> 2-Oxepin-2(3H)-ylideneacetyl-CoA (R09837, EC 5.3.3.18). Catalysed by 2-(1,2-epoxy-1,2-dihydrophenyl)acetyl-CoA isomerase: paaG (I597_1108).
4. 2-Oxepin-2(3H)-ylideneacetyl-CoA <=> 3-Oxo-5,6-dehydrosuberyl-CoA semialdehyde. 2-Oxepin-2(3H)-ylideneacetyl-CoA + H2O <=> 3-Oxo-5,6-dehydrosuberyl-CoA semialdehyde (R09836, EC 3.3.2.12). Catalysed by oxepin-CoA hydrolase / 3-oxo-5,6-dehydrosuberyl-CoA semialdehyde dehydrogenase: paaZ (I597_1114).
5. 3-Oxo-5,6-dehydrosuberyl-CoA semialdehyde <=> 3-Oxo-5,6-dehydrosuberyl-CoA. 3-Oxo-5,6-dehydrosuberyl-CoA semialdehyde + NADP+ + H2O <=> 3-Oxo-5,6-dehydrosuberyl-CoA + NADPH + H+ (R09820, EC 1.2.1.91). Catalysed by oxepin-CoA hydrolase / 3-oxo-5,6-dehydrosuberyl-CoA semialdehyde dehydrogenase: paaZ.
6. 3-Oxo-5,6-dehydrosuberyl-CoA <=> 5-Carboxy-2-pentenoyl-CoA. 3-Oxo-5,6-dehydrosuberyl-CoA + CoA <=> 5-Carboxy-2-pentenoyl-CoA + Acetyl-CoA (R09839, EC 2.3.1.223). Catalysed by 2-(1,2-epoxy-1,2-dihydrophenyl)acetyl-CoA isomerase: paaG.
7. 5-Carboxy-2-pentenoyl-CoA <=> (3S)-3-Hydroxyadipyl-CoA. Reaction R06942. No gene is listed for this step.
8. (3S)-3-Hydroxyadipyl-CoA <=> 3-Oxoadipyl-CoA. (3S)-3-Hydroxyadipyl-CoA + NAD+ <=> 3-Oxoadipyl-CoA + NADH + H+ (R06941, EC 1.1.1.157). Catalysed by 3-hydroxybutyryl-CoA dehydrogenase: paaH (I597_1110), mmgB (I597_2733).
9. 3-Oxoadipyl-CoA <=> Succinyl-CoA. Succinyl-CoA + Acetyl-CoA <=> CoA + 3-Oxoadipyl-CoA (R00829, EC 2.3.1.16). Catalysed by acetyl-CoA acyltransferase: fadA (I597_2233).

[Reaction sequence 49 (genes listed for only part of it)]
1. L-Tryptophan <=> L-Formylkynurenine. L-Tryptophan + Oxygen <=> L-Formylkynurenine (R00678, EC 1.13.11.11). Catalysed by tryptophan 2,3-dioxygenase: kynA (I597_0349).
2. L-Formylkynurenine <=> L-Kynurenine. Reaction R01959. No gene is listed for this step.
3. L-Kynurenine <=> 3-Hydroxy-L-kynurenine. L-Kynurenine + Oxygen + NADPH + H+ <=> 3-Hydroxy-L-kynurenine + NADP+ + H2O (R01960, EC 1.14.13.9). Catalysed by kynurenine 3-monooxygenase: kmo (I597_1379).
4. 3-Hydroxy-L-kynurenine <=> 3-Hydroxyanthranilate. 3-Hydroxy-L-kynurenine + H2O <=> 3-Hydroxyanthranilate + L-Alanine (R02668, EC 3.7.1.3). Catalysed by kynureninase: kynU (I597_1381).
5. 3-Hydroxyanthranilate <=> 2-Amino-3-carboxymuconate semialdehyde. 3-Hydroxyanthranilate + Oxygen <=> 2-Amino-3-carboxymuconate semialdehyde (R02665, EC 1.13.11.6). Catalysed by 3-hydroxyanthranilate 3,4-dioxygenase: nbaC (I597_0732).
6. 2-Amino-3-carboxymuconate semialdehyde <=> Quinolinate. Quinolinate + H2O <=> 2-Amino-3-carboxymuconate semialdehyde (R04293). Non-enzymatic.
7. Quinolinate <=> Nicotinate D-ribonucleotide. Nicotinate D-ribonucleotide + Diphosphate + CO2 <=> Quinolinate + 5-Phospho-alpha-D-ribose 1-diphosphate (R03348, EC 2.4.2.19). Catalysed by nicotinate-nucleotide pyrophosphorylase (carboxylating): nadC (I597_2034).
8. Nicotinate D-ribonucleotide <=> Deamino-NAD+. ATP + Nicotinate D-ribonucleotide <=> Diphosphate + Deamino-NAD+ (R03005, EC 2.7.7.18). Catalysed by nicotinate-nucleotide adenylyltransferase: nadD (I597_0698).
9. Deamino-NAD+ <=> NAD+. ATP + Deamino-NAD+ + Ammonia <=> AMP + Diphosphate + NAD+ (R00189, EC 6.3.1.5). Catalysed by NAD+ synthase: nadE (I597_1311).

[Reaction sequence 50 (genes listed for only part of it)]
1. Glycine <=> L-Serine. 5,10-Methylenetetrahydrofolate + Glycine + H2O <=> Tetrahydrofolate + L-Serine (R00945, EC 2.1.2.1). Catalysed by glycine hydroxymethyltransferase: glyA (I597_1884).
2. L-Serine <=> Hydroxypyruvate. L-Serine + Glyoxylate <=> Hydroxypyruvate + Glycine (R00588, EC 2.6.1.45). Catalysed by alanine-glyoxylate transaminase / serine-glyoxylate transaminase / serine-pyruvate transaminase: I597_2816.
3. Hydroxypyruvate <=> D-Glycerate. Reaction R01388. No gene is listed for this step.
4. D-Glycerate <=> 2-Phospho-D-glycerate. D-Glycerate + ATP <=> 2-Phospho-D-glycerate + ADP (R08572, EC 2.7.1.165). Catalysed by glycerate 2-kinase: glxK (I597_1869).
5. 2-Phospho-D-glycerate <=> Phosphoenolpyruvate. Reaction R00658 (eno), as in step 9 of reaction sequence 7.
6. Phosphoenolpyruvate <=> Oxaloacetate. Reaction R00345 (ppc), as in step 3 of reaction sequence 43.
7. Oxaloacetate <=> (S)-Malate. Reaction R00342 (mdh), as in step 10 of reaction sequence 2.
8. (S)-Malate <=> L-Malyl-CoA. Reaction R01256. No gene is listed for this step.
9. L-Malyl-CoA <=> Glyoxylate. Reaction R00473. No gene is listed for this step.
10. Glyoxylate <=> Glycine. Reaction R00588 (I597_2816), as in step 2 of reaction sequence 50.

[Reaction sequence 51]
1. L-Glutamine <=> Carbamoyl phosphate. 2 ATP + L-Glutamine + HCO3- + H2O <=> 2 ADP + Orthophosphate + L-Glutamate + Carbamoyl phosphate (R00575, EC 6.3.5.5). Catalysed by carbamoyl-phosphate synthase large subunit: carB (I597_2375); carbamoyl-phosphate synthase small subunit: carA (I597_1291).
2. Carbamoyl phosphate <=> N-Carbamoyl-L-aspartate. Carbamoyl phosphate + L-Aspartate <=> Orthophosphate + N-Carbamoyl-L-aspartate (R01397, EC 2.1.3.2). Catalysed by aspartate carbamoyltransferase catalytic subunit: pyrB (I597_2268).
3. N-Carbamoyl-L-aspartate <=> (S)-Dihydroorotate. (S)-Dihydroorotate + H2O <=> N-Carbamoyl-L-aspartate (R01993, EC 3.5.2.3). Catalysed by dihydroorotase: allB (I597_0949), pyrC (I597_2076).
4. (S)-Dihydroorotate <=> Orotate. (S)-Dihydroorotate + Quinone <=> Orotate + Hydroquinone (R01868, EC 1.3.5.2). Catalysed by dihydroorotate dehydrogenase: pyrD (I597_2275).
5. Orotate + 5-Phospho-alpha-D-ribose 1-diphosphate <=> Orotidine 5'-phosphate. Orotidine 5'-phosphate + Diphosphate <=> Orotate + 5-Phospho-alpha-D-ribose 1-diphosphate (R01870, EC 2.4.2.10). Catalysed by orotate phosphoribosyltransferase: pyrE (I597_1423).
6. Orotidine 5'-phosphate <=> UMP. Orotidine 5'-phosphate <=> UMP + CO2 (R00965, EC 4.1.1.23). Catalysed by orotidine-5'-phosphate decarboxylase: I597_2475.

[Reaction sequence 52 (genes listed for only part of it)]
1. L-Tryptophan <=> L-Formylkynurenine. Reaction R00678 (kynA), as in step 1 of reaction sequence 49.
2. L-Formylkynurenine <=> L-Kynurenine. Reaction R01959. No gene is listed for this step.
3. L-Kynurenine <=> 3-Hydroxy-L-kynurenine. Reaction R01960 (kmo), as in step 3 of reaction sequence 49.
4. 3-Hydroxy-L-kynurenine <=> 3-Hydroxyanthranilate. Reaction R02668 (kynU), as in step 4 of reaction sequence 49.
5. 3-Hydroxyanthranilate <=> 2-Amino-3-carboxymuconate semialdehyde. Reaction R02665 (nbaC), as in step 5 of reaction sequence 49.
6. 2-Amino-3-carboxymuconate semialdehyde <=> 2-Aminomuconate semialdehyde. 2-Amino-3-carboxymuconate semialdehyde <=> 2-Aminomuconate semialdehyde + CO2 (R04323, EC 4.1.1.45). Catalysed by aminocarboxymuconate-semialdehyde decarboxylase: I597_1373.
7. 2-Aminomuconate semialdehyde <=> 2-Aminomuconate. 2-Aminomuconate semialdehyde + NAD+ + H2O <=> 2-Aminomuconate + H+ + NADH (R03889, EC 1.2.1.32). Catalysed by aminomuconate-semialdehyde/2-hydroxymuconate-6-semialdehyde dehydrogenase: amnC (I597_1376).

[Reaction sequence 53 (genes listed for only part of it)]
1. L-Glutamate <=> N-Acetyl-L-glutamate. Reaction R00259. No gene is listed for this step.
2. N-Acetyl-L-glutamate <=> N-Acetyl-L-glutamate 5-phosphate. ATP + N-Acetyl-L-glutamate <=> ADP + N-Acetyl-L-glutamate 5-phosphate (R02649, EC 2.7.2.8). Catalysed by acetylglutamate kinase: argB (I597_1161).
3. N-Acetyl-L-glutamate 5-phosphate <=> N-Acetyl-L-glutamate 5-semialdehyde. N-Acetyl-L-glutamate 5-semialdehyde + Orthophosphate + NADP+ <=> N-Acetyl-L-glutamate 5-phosphate + NADPH + H+ (R03443, EC 1.2.1.38). Catalysed by N-acetyl-gamma-glutamyl-phosphate reductase: argC (I597_1157).
4. N-Acetyl-L-glutamate 5-semialdehyde <=> N-Acetylornithine. N-Acetylornithine + 2-Oxoglutarate <=> N-Acetyl-L-glutamate 5-semialdehyde + L-Glutamate (R02283, EC 2.6.1.11). Catalysed by acetylornithine/N-succinyldiaminopimelate aminotransferase: argD_1, argD_2.
5. N-Acetylornithine + Carbamoyl phosphate <=> N-Acetyl-L-citrulline. Reaction R07245. No gene is listed for this step.
6. N-Acetyl-L-citrulline <=> L-Citrulline. N-Acetyl-L-citrulline + H2O <=> Acetate + L-Citrulline (R09107, EC 3.5.1.16). Catalysed by acetylornithine deacetylase: dapE_2 (I597_1162).
7. L-Citrulline + L-Aspartate <=> N-(L-Arginino)succinate. ATP + L-Citrulline + L-Aspartate <=> AMP + Diphosphate + N-(L-Arginino)succinate (R01954, EC 6.3.4.5). Catalysed by argininosuccinate synthase: argG (I597_1156).
8. N-(L-Arginino)succinate <=> L-Arginine + Fumarate. N-(L-Arginino)succinate <=> Fumarate + L-Arginine (R01086, EC 4.3.2.1). Catalysed by argininosuccinate lyase: argH (I597_1163).

[Reaction sequence 54 (genes listed for only part of it)]
1. GTP <=> Formamidopyrimidine nucleoside triphosphate. Reaction R00428 (folE_1, folE_2), as in step 1 of reaction sequence 40.
2. Formamidopyrimidine nucleoside triphosphate <=> 2,5-Diaminopyrimidine nucleoside triphosphate. Reaction R05046 (folE_1, folE_2), as in step 2 of reaction sequence 40.
3. 2,5-Diaminopyrimidine nucleoside triphosphate <=> 2,5-Diamino-6-(5'-triphosphoryl-3',4'-trihydroxy-2'-oxopentyl)-amino-4-oxopyrimidine. Reaction R05048 (folE_1, folE_2), as in step 3 of reaction sequence 40.
4. 2,5-Diamino-6-(5'-triphosphoryl-3',4'-trihydroxy-2'-oxopentyl)-amino-4-oxopyrimidine <=> 7,8-Dihydroneopterin 3'-triphosphate. Reaction R04639 (folE_1, folE_2), as in step 4 of reaction sequence 40.
5. 7,8-Dihydroneopterin 3'-triphosphate <=> 6-Carboxy-5,6,7,8-tetrahydropterin. 7,8-Dihydroneopterin 3'-triphosphate + H2O <=> 6-Carboxy-5,6,7,8-tetrahydropterin + Acetaldehyde + Triphosphate (R09959, EC 4.1.2.50). Catalysed by 6-pyruvoyltetrahydropterin/6-carboxytetrahydropterin synthase: I597_0552, queD (I597_1757).
6. 6-Carboxy-5,6,7,8-tetrahydropterin <=> 7-Carboxy-7-carbaguanine. 6-Carboxy-5,6,7,8-tetrahydropterin <=> 7-Carboxy-7-carbaguanine + Ammonia (R10002, EC 4.3.99.3). Catalysed by 7-carboxy-7-deazaguanine synthase: queE (I597_1384).
7. 7-Carboxy-7-carbaguanine <=> 7-Cyano-7-carbaguanine. Reaction R09978. No gene is listed for this step.
8. 7-Cyano-7-carbaguanine <=> 7-Aminomethyl-7-carbaguanine. Reaction R07605. No gene is listed for this step.

[Reaction sequence 55 (genes listed for only part of it)]
1. Oxaloacetate + Propanoyl-CoA <=> 2-Methylcitrate. Reaction R00931. No gene is listed for this step.
2. 2-Methylcitrate <=> 2-Methyl-trans-aconitate. Reaction R11263. No gene is listed for this step.
3. 2-Methyl-trans-aconitate <=> (Z)-But-2-ene-1,2,3-tricarboxylate. Reaction R11264. No gene is listed for this step.
4. (Z)-But-2-ene-1,2,3-tricarboxylate <=> (2S,3R)-3-Hydroxybutane-1,2,3-tricarboxylate. (2S,3R)-3-Hydroxybutane-1,2,3-tricarboxylate <=> (Z)-But-2-ene-1,2,3-tricarboxylate + H2O (R04425, EC 4.2.1.99). Catalysed by aconitate hydratase A / 2-methylisocitrate dehydratase: acn.
5. (2S,3R)-3-Hydroxybutane-1,2,3-tricarboxylate <=> Succinate. (2S,3R)-3-Hydroxybutane-1,2,3-tricarboxylate <=> Pyruvate + Succinate (R00409, EC 4.1.3.30). Catalysed by isocitrate/methylisocitrate lyase: I597_2817.
6. Succinate <=> Fumarate. Reaction R02164 (frdA, frdB, I597_1002), as in step 8 of reaction sequence 2.
7. Fumarate <=> (S)-Malate. Reaction R01082 (fumC), as in step 9 of reaction sequence 2.
8. (S)-Malate <=> Oxaloacetate. Reaction R00342 (mdh), as in step 10 of reaction sequence 2. Alternatively: Reaction R00361 (mqo1), as in step 10 of reaction sequence 2.

[Reaction sequence 56 (genes listed for only part of it)]
1. Phosphoenolpyruvate + D-Erythrose 4-phosphate <=> 2-Dehydro-3-deoxy-D-arabino-heptonate 7-phosphate. Reaction R01826. No gene is listed for this step.
2. 2-Dehydro-3-deoxy-D-arabino-heptonate 7-phosphate <=> 3-Dehydroquinate. 2-Dehydro-3-deoxy-D-arabino-heptonate 7-phosphate <=> 3-Dehydroquinate + Orthophosphate (R03083, EC 4.2.3.4). Catalysed by 3-dehydroquinate synthase: aroB (I597_1744).
3. 3-Dehydroquinate <=> 3-Dehydroshikimate. 3-Dehydroquinate <=> 3-Dehydroshikimate + H2O (R03084, EC 4.2.1.10). Catalysed by 3-dehydroquinate dehydratase II: aroQ (I597_2631).
4. 3-Dehydroshikimate <=> Shikimate. Reaction R02413. No gene is listed for this step.
5. Shikimate <=> Shikimate 3-phosphate. ATP + Shikimate <=> ADP + Shikimate 3-phosphate (R02412, EC 2.7.1.71). Catalysed by shikimate kinase: aroK (I597_1415).

Name of this pathway: Metabolic pathways - Dokdonia donghaensis
KEGG pathway ddo01100
